SRR9274899.asm1 (Gibbons-Lab/2021_microbiome_course_data): Cysteine Metabolism
Organism: an organism or community that the file does not name
16 reactions and 25 genes.
The model file names no subsystems; reactions are grouped by the subsystem or pathway that their identifiers have in BiGG, VMH, KEGG or MetaCyc, so a group may be only a fragment of its pathway.

reaction | equation | compartment | EC | gene rule | PMID
3-sulfino-alanine transaminase (irreversible) | 3-Sulfino-L-alanine + 2-Oxoglutarate + H+ <=> 3-Sulfinopyruvate + L-Glutamate | cytosol | 2.6.1.1 | k141_32_12 or k141_41_76 | -
Alanyl aminopeptidase (cys-gly) | Cys Gly + H2O => L-Cysteine + Glycine | cytosol | 3.4.11.1, 3.4.11.2, 3.4.11.23, 3.4.13.-, 3.4.13.18 | k141_22_45 or k141_52_100 or k141_96_148 or (k141_65_81 and k141_80_57) | -
Cysteine Desulfhydrase | L-Cysteine + H2O => Hydrogen sulfide + Ammonium + Pyruvate | cytosol | 4.4.1.1, 4.4.1.28, 4.4.1.8 | k141_102_228 or k141_40_101 or k141_52_41 or k141_54_43 or k141_96_168 | -
Cysteine synthase | O-Acetyl-L-serine + Hydrogen sulfide => Acetate + L-Cysteine + H+ | cytosol | 2.5.1.47, 2.5.1.65 | k141_15_140 or k141_27_20 or k141_52_41 | -
Cysteine transaminase | 2-Oxoglutarate + L-Cysteine => L-Glutamate + Mercaptopyruvate | cytosol | 2.6.1.1, 2.6.1.3 | k141_32_12 or k141_41_76 or k141_81_69 | -
Cysteine synthase | O-Acetyl-L-serine + Hydrogen sulfide => Acetate + L-Cysteine + H+ | cytosol | 2.5.1.47, 2.5.1.65 | k141_15_140 | -
ASPA2 | 3-Sulfino-L-alanine + 2-Oxoglutarate + H+ => 3-Sulfinopyruvate + L-Glutamate | cytosol | - | k141_32_12 | -
Sulfate adenyltransferase | ATP + GTP + H2O + Sulfate => Adenosine 5'-phosphosulfate + GDP + Phosphate + Diphosphate | cytosol | 2.7.7.4 | k141_54_129 and k141_54_130 | -
Adenylyl-sulfate kinase | Adenosine 5'-phosphosulfate + ATP => ADP + H+ + 3'-Phosphoadenylyl sulfate | cytosol | 2.7.1.25 | k141_54_128 or k141_54_130 or (k141_54_129 and k141_54_130) | -
Phosphoadenylyl-sulfate reductase (thioredoxin) | 3'-Phosphoadenylyl sulfate + Reduced thioredoxin => 2 H+ + Adenosine 3',5'-bisphosphate + Sulfite + Oxidized thioredoxin | cytosol | 1.8.4.8 | k141_31_37 or k141_54_56 | -
3',5'-bisphosphate nucleotidase | H2O + Adenosine 3',5'-bisphosphate => AMP + Phosphate | cytosol | 3.1.3.7, 3.1.3.97 | k141_54_126 | -
Sulfite reductase (NADPH2) | 5 H+ + 3 NADPH + Sulfite => 3 H2O + Hydrogen sulfide + 3 NADP+ | cytosol | 1.8.1.2 | k141_100_24 or k141_99_70 | -
Serine O-acetyltransferase | Acetyl-CoA + L-Serine <=> O-Acetyl-L-serine + CoA | cytosol | 2.3.1.30 | k141_102_230 or k141_15_141 | -
Cysteine synthase  Thiosulfate | O-Acetyl-L-serine + Reduced thioredoxin + Thiosulfate => Acetate + L-Cysteine + H+ + Sulfite + Oxidized thioredoxin | cytosol | 2.5.1.47, 2.5.1.49, 4.2.99.8 | k141_15_140 or k141_52_41 | -
O-acetyl-L-serine sulfhydrylase | O-Acetyl-L-serine + Thiosulfate => Acetate + S-Sulfo-L-cysteine | cytosol | 2.5.1.47 | k141_15_140 or k141_96_168 | -
S-sulfo-L-cysteine sulfite lyase | 2 Reduced glutathione + S-Sulfo-L-cysteine => L-Cysteine + Oxidized glutathione + H+ + Sulfite | cytosol | - | - | -